One subsystem of AGORA2 Escherichia coli DEC10D, a genome-scale metabolic model of Escherichia coli DEC10D, version 2.01: 21 reactions and 24 genes.

reaction | equation | compartment | EC | gene rule | PMID
Lysine biosynthesis AAA pathway 2/AcetylCoA to Lysine | N2-Acetyl-L-aminoadipyl-delta-phosphate + NADPH → N2-Acetyl-L-aminoadipate semialdehyde + NADP+ + phosphate | cytosol | - | BE96_RS24040 or WP_001289165.1 or WP_000799956.1 | -
N2-(D-1-carboxylethyl)-L-lysine:NADP+ oxidoreductase (L-lysine-forming) | H2O + Lysopine + NADP+ ⇌ H+ + L-lysine + NADPH + Pyruvate | cytosol | - | BE96_RS02165 or WP_001295331.1 | -
Lysine 2,3-aminomutase (EC 5.4.3.2) | L-lysine ⇌ (3S)-3,6-Diaminohexanoate | cytosol | 5.4.3.2 | BE96_RS25930 | -
lysine decarboxylase | H+ + L-lysine → 1,5-Diaminopentane + CO2 | cytosol | 4.1.1.18 | (WP_001307519.1 or WP_001295380.1) or BE96_RS25500 or BE96_RS00435 | -
Cadaverine aminotranferase | 1,5-Diaminopentane + 2-Oxoglutarate → L-glutamate + H2O + H+ + Piperideine | cytosol | - | - | -
5-aminopentanoate:2-oxoglutarate aminotransferase | 5-Aminopentanoate + 2-Oxoglutarate ⇌ L-glutamate + 5-Oxopentanoate | cytosol | 2.6.1.48 | - | -
succinyldiaminopimelate transaminase | 2-Oxoglutarate + N-Succinyl-LL-2,6-diaminoheptanedioate ⇌ L-glutamate + N-Succinyl-2-L-amino-6-oxoheptanedioate | cytosol | 2.6.1.17 | 868183.3.4906_8.peg | -
glutarate-semialdehyde:NAD+ oxidoreductase | H2O + NAD+ + 5-Oxopentanoate ⇌ Glutarate + 2 H+ + NADH | cytosol | 1.2.1.20 | - | -
glutaryl-CoA synthetase | ATP + CoA + Glutarate → ADP + glutaryl-CoA(5-) + phosphate | cytosol | 6.2.1.6 | - | -
Piperideine dehydrogenase | 2 H2O + NAD+ + Piperideine → 5-Aminopentanoate + H+ + NADH | cytosol | 1.5.1 | - | -
Lysine racemase | L-lysine ⇌ D-lysine | cytosol | - | BE96_RS01015 or BE96_RS15695 | -
D-2,6-Diaminohexanoic acid 5,6-aminomutase | D-lysine ⇌ 2,5-Diaminohexanoate | cytosol | - | WP_000045291.1 | -
4-hydroxy-tetrahydrodipicolinate synthase | L-Aspartate 4-semialdehyde + Pyruvate ⇌ 4-hydroxy-tetrahydrodipicolinate + H2O + H+ | cytosol | - | 868183.3.3318.peg | -
4-hydroxy-tetrahydrodipicolinate reductase | 4-hydroxy-tetrahydrodipicolinate + H+ + NADH ⇌ H2O + NAD+ + 2,3,4,5-Tetrahydrodipicolinate | cytosol | - | 868183.3.5543.peg | -
tetrahydrodipicolinate succinylase | H2O + Succinyl-CoA + 2,3,4,5-Tetrahydrodipicolinate → CoA + N-Succinyl-2-L-amino-6-oxoheptanedioate | cytosol | 2.3.1.117 | 868183.3.70.peg | -
N-acetyl-L,L-diaminopimelate deacetylase | H2O + N6-Acetyl-LL-2,6-diaminoheptanedioate ⇌ LL-2,6-Diaminoheptanedioate + Acetate | cytosol | 3.5.1.47 | 868183.3.157_17.peg | -
diaminopimelate epimerase | LL-2,6-Diaminoheptanedioate ⇌ meso-2,6-Diaminoheptanedioate | cytosol | 5.1.1.7 | BE96_RS00830 or WP_001160654.1 | -
diaminopimelate decarboxylase | meso-2,6-Diaminoheptanedioate + H+ → CO2 + L-lysine | cytosol | 4.1.1.20 | 868183.3.172_22.peg or 868183.3.2873_21.peg | -
HMR 6975 | S-Adenosyl-L-methionine + Peptidyl-L-lysine → Protein N6-Methyl-L-Lysine + S-Adenosyl-L-homocysteine | cytosol | 2.1.1.43 | BE96_RS15170 | -
S-Adenosyl-L-Methionine:Cytochrome-C-L-Lysine N6-Methyltransferase | Protein N6-Methyl-L-Lysine + S-Adenosyl-L-methionine → Protein N6,N6-dimethyl-L-lysine + S-Adenosyl-L-homocysteine | cytosol | 2.1.1.43 | BE96_RS15170 | -
succinyl-diaminopimelate desuccinylase | H2O + N-Succinyl-LL-2,6-diaminoheptanedioate → LL-2,6-Diaminoheptanedioate + Succinate | cytosol | 3.5.1.18 | 868183.3.3309.peg | -

Genes: 868183.3.5543.peg, 868183.3.3318.peg, BE96_RS24040, WP_001289165.1, WP_000799956.1, BE96_RS02165, WP_001295331.1, WP_000045291.1, 868183.3.157_17.peg, 868183.3.172_22.peg, 868183.3.2873_21.peg, BE96_RS00830, WP_001160654.1, BE96_RS15170, BE96_RS25930, WP_001307519.1, WP_001295380.1, BE96_RS25500, BE96_RS00435, BE96_RS01015, BE96_RS15695, 868183.3.3309.peg, 868183.3.4906_8.peg, 868183.3.70.peg

Subsystem: Lysine metabolism